One subsystem of EMBL GEMs Pleurocapsa sp PCC 7327, a genome-scale metabolic model of Pleurocapsa sp PCC 7327: 11 reactions and 11 genes.
The model file names no subsystems; reactions are grouped by the subsystem or pathway that their identifiers have in BiGG, VMH, KEGG or MetaCyc, so a group may be only a fragment of its pathway.

reaction | equation | compartment | EC | gene rule | PMID
Allantoate amidinohydrolase  reversible | Allantoate + H2O ⇌ (-)-Ureidoglycolate + Urea | cytosol | 3.5.3.4 | - | -
Phosphoribosylpyrophosphate synthetase | ATP + Alpha-D-Ribose 5-phosphate ⇌ AMP + H+ + 5-Phospho-alpha-D-ribose 1-diphosphate | cytosol | 2.7.6.1 | WP_015143295.1 or WP_015144668.1 | -
ATP phosphoribosyltransferase | ATP + 5-Phospho-alpha-D-ribose 1-diphosphate → Diphosphate + 1-(5-Phosphoribosyl)-ATP | cytosol | 2.4.2.17 | WP_015146000.1 | -
Phosphoribosyl-ATP pyrophosphatase | H2O + 1-(5-Phosphoribosyl)-ATP → H+ + Diphosphate + 1-(5-Phosphoribosyl)-AMP | cytosol | 3.6.1.31 | WP_015144946.1 | -
Phosphoribosyl-AMP cyclohydrolase | H2O + 1-(5-Phosphoribosyl)-AMP → 1-(5-Phosphoribosyl)-5-[(5-phosphoribosylamino)methylideneamino]imidazole-4-carboxamide | cytosol | 3.5.4.19 | WP_015144946.1 | -
1-(5-phosphoribosyl)-5-[(5-phosphoribosylamino)methylideneamino)imidazole-4-carboxamide isomerase | 1-(5-Phosphoribosyl)-5-[(5-phosphoribosylamino)methylideneamino]imidazole-4-carboxamide ⇌ 5-[(5-phospho-1-deoxyribulos-1-ylamino)methylideneamino]-1-(5-phosphoribosyl)imidazole-4-carboxamide | cytosol | 5.3.1.16 | WP_015144467.1 | -
Imidazole-glycerol-3-phosphate synthase | L-Glutamine + 5-[(5-phospho-1-deoxyribulos-1-ylamino)methylideneamino]-1-(5-phosphoribosyl)imidazole-4-carboxamide → 5-Amino-1-(5-Phospho-D-ribosyl)imidazole-4-carboxamide + D-erythro-1-(Imidazol-4-yl)glycerol 3-phosphate + L-Glutamate + H+ | cytosol | 4.1.3.- | WP_015144186.1 or WP_015144504.1 | -
Imidazoleglycerol-phosphate dehydratase | D-erythro-1-(Imidazol-4-yl)glycerol 3-phosphate → H2O + 3-(Imidazol-4-yl)-2-oxopropyl phosphate | cytosol | 4.2.1.19 | WP_015144859.1 | -
Histidinol-phosphate transaminase | L-Glutamate + 3-(Imidazol-4-yl)-2-oxopropyl phosphate → 2-Oxoglutarate + L-Histidinol phosphate | cytosol | 2.6.1.9 | WP_015145966.1 | -
Histidinol-phosphatase | H2O + L-Histidinol phosphate → L-Histidinol + Phosphate | cytosol | 3.1.3.15 | - | -
Histidinol dehydrogenase | H2O + L-Histidinol + 2 Nicotinamide adenine dinucleotide → 3 H+ + L-Histidine + 2 Nicotinamide adenine dinucleotide - reduced | cytosol | 1.1.1.23 | WP_015145443.1 or WP_041392408.1 | -

Genes: WP_015146000.1, WP_015145443.1, WP_041392408.1, WP_015145966.1, WP_015144186.1, WP_015144504.1, WP_015144859.1, WP_015144946.1, WP_015144467.1, WP_015143295.1, WP_015144668.1

Subsystem: Histidine metabolism